A KEGG organism pathway
Organism: Acetobacter pasteurianus IFO 3283-22 (Prokaryotes > Bacteria > Alphaproteobacteria > Acetobacter) (part 1 of 2)
Projected from a reference pathway through KEGG orthologs, so not all of it need apply to this organism.

Reaction sequence 1
1) beta-D-Glucose 6-phosphate <=> D-Glucono-1,5-lactone 6-phosphate. beta-D-Glucose 6-phosphate + NADP+ <=> D-Glucono-1,5-lactone 6-phosphate + NADPH + H+ (R02736, EC 1.1.1.363, 1.1.1.49). Catalysed by glucose-6-phosphate 1-dehydrogenase: APA22_18870. Alternatively: beta-D-Glucose 6-phosphate + NAD+ <=> D-Glucono-1,5-lactone 6-phosphate + NADH + H+ (R10907, EC 1.1.1.363). Catalysed by glucose-6-phosphate 1-dehydrogenase: APA22_18870.
2) D-Glucono-1,5-lactone 6-phosphate <=> 6-Phospho-D-gluconate. D-Glucono-1,5-lactone 6-phosphate + H2O <=> 6-Phospho-D-gluconate (R02035, EC 3.1.1.31). Catalysed by 6-phosphogluconolactonase: APA22_23150; 6-phosphogluconolactonase: APA22_11250.
3) 6-Phospho-D-gluconate <=> D-Ribulose 5-phosphate. 6-Phospho-D-gluconate + NADP+ <=> D-Ribulose 5-phosphate + CO2 + NADPH + H+ (R01528, EC 1.1.1.44). Catalysed by 6-phosphogluconate dehydrogenase: APA22_23130. Alternatively: 6-Phospho-D-gluconate + NAD+ <=> D-Ribulose 5-phosphate + CO2 + NADH + H+ (R10221, EC 1.1.1.343). Catalysed by 6-phosphogluconate dehydrogenase: APA22_23130.
4) D-Ribulose 5-phosphate <=> D-Xylulose 5-phosphate (R01529, EC 5.1.3.1). Catalysed by ribulose-phosphate 3-epimerase: APA22_08750.
5) From the product of step 3: D-Ribulose 5-phosphate <=> D-Ribose 5-phosphate. D-Ribose 5-phosphate <=> D-Ribulose 5-phosphate (R01056, EC 5.3.1.6). Catalysed by ribose 5-phosphate isomerase A: APA22_23160.
6) D-Ribose 5-phosphate + D-Xylulose 5-phosphate <=> Sedoheptulose 7-phosphate + D-Glyceraldehyde 3-phosphate. Sedoheptulose 7-phosphate + D-Glyceraldehyde 3-phosphate <=> D-Ribose 5-phosphate + D-Xylulose 5-phosphate (R01641, EC 2.2.1.1). Catalysed by transketolase: APA22_00390, APA22_23110.
7) Sedoheptulose 7-phosphate + D-Glyceraldehyde 3-phosphate <=> D-Erythrose 4-phosphate + D-Fructose 6-phosphate (R08575, EC 2.2.1.2). Catalysed by transaldolase / glucose-6-phosphate isomerase: APA22_23120.
8) D-Erythrose 4-phosphate + D-Xylulose 5-phosphate <=> D-Fructose 6-phosphate + D-Glyceraldehyde 3-phosphate. D-Fructose 6-phosphate + D-Glyceraldehyde 3-phosphate <=> D-Erythrose 4-phosphate + D-Xylulose 5-phosphate (R01067, EC 2.2.1.1). Catalysed by transketolase: APA22_00390, APA22_23110.
9) D-Fructose 6-phosphate <=> alpha-D-Glucose 6-phosphate. alpha-D-Glucose 6-phosphate <=> D-Fructose 6-phosphate (R13199, EC 5.3.1.9). Catalysed by transaldolase / glucose-6-phosphate isomerase: APA22_23120.
10) alpha-D-Glucose 6-phosphate <=> beta-D-Glucose 6-phosphate (R02739, EC 5.3.1.9). Catalysed by transaldolase / glucose-6-phosphate isomerase: APA22_23120.

Reaction sequence 2
1) Nicotinate <=> 6-Hydroxynicotinate. Nicotinate + H2O + 2 Ferricytochrome <=> 6-Hydroxynicotinate + 2 Ferrocytochrome + 2 H+ (R09473, EC 1.17.2.1). Catalysed by nicotinate dehydrogenase subunit A: APA22_23780; nicotinate dehydrogenase subunit B: APA22_23770.
2) 6-Hydroxynicotinate <=> 2,5-Dihydroxypyridine. 6-Hydroxynicotinate + NADH + Oxygen + H+ <=> 2,5-Dihydroxypyridine + NAD+ + CO2 + H2O (R08764, EC 1.14.13.114). Catalysed by 6-hydroxynicotinate 3-monooxygenase: APA22_23790.
3) 2,5-Dihydroxypyridine <=> N-Formylmaleamic acid. 2,5-Dihydroxypyridine + Oxygen <=> N-Formylmaleamic acid (R09125, EC 1.13.11.9). Catalysed by 2,5-dihydroxypyridine 5,6-dioxygenase: APA22_23760.
4) N-Formylmaleamic acid <=> Maleamate. N-Formylmaleamic acid + H2O <=> Maleamate + Formate (R09126, EC 3.5.1.106). Catalysed by N-formylmaleamate deformylase: APA22_23740.
5) Maleamate <=> Maleic acid. Maleic acid + Ammonia <=> Maleamate + H2O (R03540, EC 3.5.1.107). Catalysed by maleamate amidohydrolase: APA22_23750.
6) Maleic acid <=> Fumarate (R01087, EC 5.2.1.1). Catalysed by maleate isomerase: APA22_23730.

Reaction sequence 3
1) Sulfate <=> Adenylyl sulfate. ATP + Sulfate <=> Diphosphate + Adenylyl sulfate (R00529, EC 2.7.7.4). Catalysed by bifunctional enzyme CysN/CysC: APA22_11630; sulfate adenylyltransferase subunit 2: APA22_11620.
2) Adenylyl sulfate <=> 3'-Phosphoadenylyl sulfate. ATP + Adenylyl sulfate <=> ADP + 3'-Phosphoadenylyl sulfate (R00509, EC 2.7.1.25). Catalysed by bifunctional enzyme CysN/CysC: APA22_11630.
3) 3'-Phosphoadenylyl sulfate <=> Sulfite. Thioredoxin + 3'-Phosphoadenylyl sulfate <=> Thioredoxin disulfide + Sulfite + Adenosine 3',5'-bisphosphate (R02021, EC 1.8.4.8). Catalysed by phosphoadenosine phosphosulfate reductase: APA22_11610.
4) Sulfite <=> Hydrogen sulfide. Hydrogen sulfide + 3 NADP+ + 3 H2O <=> Sulfite + 3 NADPH + 3 H+ (R00858, EC 1.8.1.2). Catalysed by sulfite reductase (NADPH) flavoprotein alpha-component: APA22_42070; sulfite reductase (NADPH) hemoprotein beta-component: APA22_11650.

Reaction sequence 4
1) Acetyl-CoA <=> Acetyl phosphate. Acetyl-CoA + Orthophosphate <=> CoA + Acetyl phosphate (R00230, EC 2.3.1.8). Catalysed by phosphate acetyltransferase: APA22_14710.
2) Acetyl phosphate <=> Acetate. ATP + Acetate <=> ADP + Acetyl phosphate (R00315, EC 2.7.2.1). Catalysed by acetate kinase: APA22_14700.

Reaction sequence 5
1) (S)-Malate <=> Pyruvate + CO2. (S)-Malate + NADP+ <=> Pyruvate + CO2 + NADPH + H+ (R00216, EC 1.1.1.40). Catalysed by malate dehydrogenase (oxaloacetate-decarboxylating)(NADP+): APA22_01110.
2) Pyruvate <=> Phosphoenolpyruvate. ATP + Pyruvate + Orthophosphate <=> AMP + Phosphoenolpyruvate + Diphosphate (R00206, EC 2.7.9.1). Catalysed by pyruvate, orthophosphate dikinase: APA22_19100.

Reaction sequence 6 (genes listed for only part of it)
1) CO2 + D-Ribulose 1,5-bisphosphate <=> 3-Phospho-D-glycerate. Reaction R00024. No gene is listed for this step.
2) 3-Phospho-D-glycerate <=> 3-Phospho-D-glyceroyl phosphate. ATP + 3-Phospho-D-glycerate <=> ADP + 3-Phospho-D-glyceroyl phosphate (R01512, EC 2.7.2.3). Catalysed by phosphoglycerate kinase: APA22_00370.
3) 3-Phospho-D-glyceroyl phosphate <=> D-Glyceraldehyde 3-phosphate. D-Glyceraldehyde 3-phosphate + Orthophosphate + NAD+ <=> 3-Phospho-D-glyceroyl phosphate + NADH + H+ (R01061, EC 1.2.1.12). Catalysed by glyceraldehyde 3-phosphate dehydrogenase (phosphorylating): APA22_00380.
4) D-Glyceraldehyde 3-phosphate <=> Glycerone phosphate (R01015, EC 5.3.1.1). Catalysed by triosephosphate isomerase (TIM): APA22_12250.
5) D-Glyceraldehyde 3-phosphate + Glycerone phosphate <=> D-Fructose 1,6-bisphosphate. D-Fructose 1,6-bisphosphate <=> Glycerone phosphate + D-Glyceraldehyde 3-phosphate (R01068, EC 4.1.2.13). Catalysed by fructose-bisphosphate aldolase, class I: APA22_02600.
6) D-Fructose 1,6-bisphosphate <=> D-Fructose 6-phosphate. D-Fructose 1,6-bisphosphate + H2O <=> D-Fructose 6-phosphate + Orthophosphate (R00762, EC 3.1.3.11). Catalysed by fructose-1,6-bisphosphatase II / sedoheptulose-1,7-bisphosphatase: APA22_21350.
7) D-Fructose 6-phosphate + D-Glyceraldehyde 3-phosphate <=> D-Erythrose 4-phosphate + D-Xylulose 5-phosphate. Reaction R01067 (APA22_00390, APA22_23110), as in step 8 of reaction sequence 1.
8) D-Erythrose 4-phosphate + Glycerone phosphate <=> Sedoheptulose 1,7-bisphosphate. Sedoheptulose 1,7-bisphosphate <=> Glycerone phosphate + D-Erythrose 4-phosphate (R01829, EC 4.1.2.13). Catalysed by fructose-bisphosphate aldolase, class I: APA22_02600.
9) From the product of step 7: D-Erythrose 4-phosphate + D-Fructose 6-phosphate <=> Sedoheptulose 7-phosphate + D-Glyceraldehyde 3-phosphate. Reaction R08575 (APA22_23120), as in step 7 of reaction sequence 1.
10) From the product of step 8: Sedoheptulose 1,7-bisphosphate <=> Sedoheptulose 7-phosphate. Sedoheptulose 1,7-bisphosphate + H2O <=> Sedoheptulose 7-phosphate + Orthophosphate (R01845, EC 3.1.3.11, 3.1.3.37). Catalysed by fructose-1,6-bisphosphatase II / sedoheptulose-1,7-bisphosphatase: APA22_21350.
11) Sedoheptulose 7-phosphate + D-Glyceraldehyde 3-phosphate <=> D-Ribose 5-phosphate + D-Xylulose 5-phosphate. Reaction R01641 (APA22_00390, APA22_23110), as in step 6 of reaction sequence 1.
12) D-Ribose 5-phosphate <=> D-Ribulose 5-phosphate. Reaction R01056 (APA22_23160), as in step 5 of reaction sequence 1.
13) From the product of step 11: D-Xylulose 5-phosphate <=> D-Ribulose 5-phosphate. Reaction R01529 (APA22_08750), as in step 4 of reaction sequence 1.
14) D-Ribulose 5-phosphate <=> D-Ribulose 1,5-bisphosphate. Reaction R01523. No gene is listed for this step.

Reaction sequence 7 (genes listed for only part of it)
1) Acetyl-CoA <=> Pyruvate. 2 Reduced ferredoxin + Acetyl-CoA + CO2 + 2 H+ <=> 2 Oxidized ferredoxin + Pyruvate + CoA (R01196, EC 1.2.7.1). Catalysed by pyruvate-ferredoxin/flavodoxin oxidoreductase: APA22_14730. Alternatively: Pyruvate + CoA + Oxidized flavodoxin <=> Acetyl-CoA + CO2 + Reduced flavodoxin (R10866, EC 1.2.8.1). Catalysed by pyruvate-ferredoxin/flavodoxin oxidoreductase: APA22_14730.
2) Pyruvate <=> Phosphoenolpyruvate. Reaction R00206 (APA22_19100), as in step 2 of reaction sequence 5.
3) Phosphoenolpyruvate <=> Oxaloacetate. Orthophosphate + Oxaloacetate <=> H2O + Phosphoenolpyruvate + CO2 (R00345, EC 4.1.1.31). Catalysed by phosphoenolpyruvate carboxylase: APA22_16650.
4) Oxaloacetate <=> (S)-Malate. Reaction R00342. No gene is listed for this step.
5) (S)-Malate <=> Fumarate. (S)-Malate <=> Fumarate + H2O (R01082, EC 4.2.1.2). Catalysed by fumarate hydratase, class I: APA22_24940; fumarate hydratase, class II: APA22_14580.
6) Fumarate <=> Succinate. Quinone + Succinate <=> Hydroquinone + Fumarate (R02164, EC 1.3.5.1). Catalysed by succinate dehydrogenase flavoprotein subunit: APA22_00330; succinate dehydrogenase iron-sulfur subunit: APA22_00340; succinate dehydrogenase cytochrome b subunit: APA22_00310; succinate dehydrogenase membrane anchor subunit: APA22_00320.
7) Succinate <=> Succinyl-CoA. Reaction R00405. No gene is listed for this step.
8) Succinyl-CoA <=> 2-Oxoglutarate. Reaction R01197. No gene is listed for this step.
9) 2-Oxoglutarate <=> Isocitrate. Isocitrate + NADP+ <=> 2-Oxoglutarate + CO2 + NADPH + H+ (R00267, EC 1.1.1.42). Catalysed by isocitrate dehydrogenase: APA22_06250.
10) Isocitrate <=> cis-Aconitate. Isocitrate <=> cis-Aconitate + H2O (R01900, EC 4.2.1.3). Catalysed by aconitate hydratase: APA22_25120.
11) cis-Aconitate <=> Citrate. Citrate <=> cis-Aconitate + H2O (R01325, EC 4.2.1.3). Catalysed by aconitate hydratase: APA22_25120.
12) Citrate <=> (3S)-Citryl-CoA. Reaction R01322. No gene is listed for this step.
13) (3S)-Citryl-CoA <=> Oxaloacetate + Acetyl-CoA. Reaction R00354. No gene is listed for this step.

Further reactions
* Acetyl-CoA <=> Malonyl-CoA. ATP + Acetyl-CoA + HCO3- <=> ADP + Orthophosphate + Malonyl-CoA (R00742, EC 6.4.1.2). Catalysed by acetyl-CoA carboxylase, biotin carboxylase subunit: APA22_20730, APA22_25210; acetyl-CoA carboxylase carboxyl transferase subunit alpha: APA22_07900; acetyl-CoA carboxylase carboxyl transferase subunit beta: APA22_26080; acetyl-CoA carboxylase biotin carboxyl carrier protein: APA22_20720, APA22_20740, APA22_25200.
* Propenoyl-CoA <=> Propanoyl-CoA. Propanoyl-CoA + NADP+ <=> Propenoyl-CoA + NADPH + H+ (R00919, EC 1.3.1.-). Catalysed by acrylyl-CoA reductase (NADPH): APA22_03250.
* Oxaloacetate + Acetyl-CoA <=> Citrate. Citrate + CoA <=> Acetyl-CoA + H2O + Oxaloacetate (R00351, EC 2.3.3.1, 2.3.3.5). Catalysed by citrate synthase: APA22_10670; 2-methylcitrate synthase: APA22_03600.
* Isocitrate <=> Oxalosuccinate. Isocitrate + NADP+ <=> Oxalosuccinate + NADPH + H+ (R01899, EC 1.1.1.42). Catalysed by isocitrate dehydrogenase: APA22_06250.
* Oxalosuccinate <=> 2-Oxoglutarate. Oxalosuccinate <=> 2-Oxoglutarate + CO2 (R00268, EC 1.1.1.42). Catalysed by isocitrate dehydrogenase: APA22_06250.
* 2-Oxoglutarate <=> L-Glutamate. L-Glutamate + NADP+ + H2O <=> 2-Oxoglutarate + Ammonia + NADPH + H+ (R00248, EC 1.4.1.13). Catalysed by glutamate synthase (NADPH) large chain: APA22_19810; glutamate synthase (NADPH) small chain: APA22_19820.
* 5-Aminopentanoate <=> 5-Oxopentanoate. 5-Aminopentanoate + 2-Oxoglutarate <=> 5-Oxopentanoate + L-Glutamate (R02274, EC 2.6.1.48). Catalysed by 4-aminobutyrate aminotransferase / (S)-3-amino-2-methylpropionate transaminase / 5-aminovalerate transaminase: APA22_25330.
* 5-Oxopentanoate <=> Glutarate. 5-Oxopentanoate + NAD+ + H2O <=> Glutarate + NADH + H+ (R02401, EC 1.2.1.20). Catalysed by succinate-semialdehyde dehydrogenase / glutarate-semialdehyde dehydrogenase: APA22_00240, APA22_13150, APA22_20540, APA22_22400, APA22_40440.
* Delta1-Piperideine-2-carboxylate <=> L-Pipecolate. L-Pipecolate + NADP+ <=> Delta1-Piperideine-2-carboxylate + NADPH + H+ (R02203, EC 1.5.1.1). Catalysed by 1-piperideine-2-carboxylate/1-pyrroline-2-carboxylate reductase [NAD(P)H]: APA22_08140.
* Glycine <=> L-Serine. 5,10-Methylenetetrahydrofolate + Glycine + H2O <=> Tetrahydrofolate + L-Serine (R00945, EC 2.1.2.1). Catalysed by glycine hydroxymethyltransferase: APA22_19360.
* D-Glycerate <=> 2-Phospho-D-glycerate. D-Glycerate + ATP <=> 2-Phospho-D-glycerate + ADP (R08572, EC 2.7.1.165). Catalysed by glycerate 2-kinase: APA22_00840, APA22_05700.
* 2-Phospho-D-glycerate <=> Phosphoenolpyruvate. 2-Phospho-D-glycerate <=> Phosphoenolpyruvate + H2O (R00658, EC 4.2.1.11). Catalysed by enolase 1/2/3: APA22_10980.
* Acetate <=> Acetyl-CoA. ATP + Acetate + CoA <=> AMP + Diphosphate + Acetyl-CoA (R00235, EC 6.2.1.1). Catalysed by acetyl-CoA synthetase: APA22_03620, APA22_07080.
* 10-Formyltetrahydrofolate <=> 5,10-Methenyltetrahydrofolate. 5,10-Methenyltetrahydrofolate + H2O <=> 10-Formyltetrahydrofolate + H+ (R01655, EC 3.5.4.9). Catalysed by methylenetetrahydrofolate dehydrogenase (NADP+) / methenyltetrahydrofolate cyclohydrolase: APA22_02250.
* 5,10-Methenyltetrahydrofolate <=> 5,10-Methylenetetrahydrofolate. 5,10-Methylenetetrahydrofolate + NADP+ <=> 5,10-Methenyltetrahydrofolate + NADPH (R01220, EC 1.5.1.5). Catalysed by methylenetetrahydrofolate dehydrogenase (NADP+) / methenyltetrahydrofolate cyclohydrolase: APA22_02250.
* 5-Aminopentanal <=> 5-Aminopentanoate. 5-Aminopentanal + NAD+ + H2O <=> 5-Aminopentanoate + NADH + H+ (R12215, EC 1.2.1.19). Catalysed by aminobutyraldehyde dehydrogenase: APA22_22210.
* L-Aspartate <=> 4-Phospho-L-aspartate. ATP + L-Aspartate <=> ADP + 4-Phospho-L-aspartate (R00480, EC 2.7.2.4). Catalysed by aspartate kinase: APA22_11270.
* 4-Phospho-L-aspartate <=> L-Aspartate 4-semialdehyde. L-Aspartate 4-semialdehyde + Orthophosphate + NADP+ <=> 4-Phospho-L-aspartate + NADPH + H+ (R02291, EC 1.2.1.11). Catalysed by aspartate-semialdehyde dehydrogenase: APA22_00300.
* 3-Oxopropanoate <=> Acetyl-CoA. 3-Oxopropanoate + CoA + NAD+ <=> Acetyl-CoA + CO2 + NADH + H+ (R00705, EC 1.2.1.18, 1.2.1.27). Catalysed by malonate-semialdehyde dehydrogenase (acetylating) / methylmalonate-semialdehyde dehydrogenase: APA22_13920.
* 3-Oxopropanoate <=> Acetyl-CoA. 3-Oxopropanoate + CoA + NADP+ <=> Acetyl-CoA + CO2 + NADPH + H+ (R00706, EC 1.2.1.18). Catalysed by malonate-semialdehyde dehydrogenase (acetylating) / methylmalonate-semialdehyde dehydrogenase: APA22_13920.
* Nitrite <=> Ammonia. Ammonia + 3 NAD+ + 2 H2O <=> Nitrite + 3 NADH + 3 H+ (R00787, EC 1.7.1.15). Catalysed by nitrite reductase (NADH) large subunit: APA22_42110.
* 2-Methylcitrate <=> (Z)-But-2-ene-1,2,3-tricarboxylate. 2-Methylcitrate <=> (Z)-But-2-ene-1,2,3-tricarboxylate + H2O (R04424, EC 4.2.1.79). Catalysed by 2-methylcitrate dehydratase: APA22_03590.
* (S)-Malate <=> Oxaloacetate. (S)-Malate + Quinone <=> Oxaloacetate + Hydroquinone (R00361, EC 1.1.5.4). Catalysed by malate dehydrogenase (quinone): APA22_11550.
* Acetaldehyde <=> Acetate. Acetaldehyde + NAD+ + H2O <=> Acetate + NADH + H+ (R00710, EC 1.2.1.3). Catalysed by aldehyde dehydrogenase (NAD+): APA22_20430.
* Glycolaldehyde <=> Glycolate. Glycolaldehyde + NAD+ + H2O <=> Glycolate + NADH + H+ (R01333, EC 1.2.1.21). Catalysed by lactaldehyde dehydrogenase / glycolaldehyde dehydrogenase: APA22_04640.
* Succinate <=> Succinyl-CoA. Succinyl-CoA + Acetate <=> Acetyl-CoA + Succinate (R10343, EC 2.8.3.18). Catalysed by succinyl-CoA:acetate CoA-transferase: APA22_10710.
* Pyruvate <=> Phosphoenolpyruvate. ATP + Pyruvate <=> ADP + Phosphoenolpyruvate (R00200, EC 2.7.1.40). Catalysed by pyruvate kinase: APA22_06160.
* Pyruvate <=> Acetyl-CoA. Pyruvate + CoA + NAD+ <=> Acetyl-CoA + CO2 + NADH + H+ (R00209, EC 1.2.1.104). Catalysed by pyruvate dehydrogenase E1 component subunit alpha: APA22_12180; pyruvate dehydrogenase E1 component subunit beta: APA22_12170; dihydrolipoyl dehydrogenase: APA22_07680, APA22_12150; pyruvate dehydrogenase E2 component (dihydrolipoyllysine-residue acetyltransferase): APA22_05960, APA22_12160.
* Pyruvate + Succinate semialdehyde <=> 2,4-Dihydroxyhept-2-enedioate. Succinate semialdehyde + Pyruvate <=> 2,4-Dihydroxyhept-2-enedioate (R01647, EC 4.1.2.52). Catalysed by 4-hydroxy-2-oxoheptanedioate aldolase: APA22_13850.
* Succinate semialdehyde <=> Succinate. Succinate semialdehyde + NAD+ + H2O <=> Succinate + NADH + H+ (R00713, EC 1.2.1.16). Catalysed by succinate-semialdehyde dehydrogenase / glutarate-semialdehyde dehydrogenase: APA22_00240, APA22_13150, APA22_20540, APA22_22400, APA22_40440.
* Succinate semialdehyde <=> Succinate. Succinate semialdehyde + NADP+ + H2O <=> Succinate + NADPH + H+ (R00714, EC 1.2.1.16, 1.2.1.79). Catalysed by succinate-semialdehyde dehydrogenase / glutarate-semialdehyde dehydrogenase: APA22_00240, APA22_13150, APA22_20540, APA22_22400, APA22_40440.
* L-Glutamate <=> L-Glutamine. 2 L-Glutamate + NADP+ <=> L-Glutamine + 2-Oxoglutarate + NADPH + H+ (R00114, EC 1.4.1.13). Catalysed by glutamate synthase (NADPH) large chain: APA22_19810; glutamate synthase (NADPH) small chain: APA22_19820.
* 2-Oxoglutarate <=> Succinyl-CoA. 2-Oxoglutarate + CoA + NAD+ <=> Succinyl-CoA + CO2 + NADH + H+ (R08549, EC 1.2.1.105). Catalysed by 2-oxoglutarate dehydrogenase E1 component: APA22_07660; dihydrolipoyl dehydrogenase: APA22_07680, APA22_12150; 2-oxoglutarate dehydrogenase E2 component (dihydrolipoamide succinyltransferase): APA22_07670.
* 4-Aminobutanoate <=> Succinate semialdehyde. 4-Aminobutanoate + 2-Oxoglutarate <=> Succinate semialdehyde + L-Glutamate (R01648, EC 2.6.1.19). Catalysed by 4-aminobutyrate aminotransferase / (S)-3-amino-2-methylpropionate transaminase / 5-aminovalerate transaminase: APA22_25330.
* L-Glutamate <=> L-Glutamyl-tRNA(Glu). tRNA(Glu) + L-Glutamate + ATP <=> L-Glutamyl-tRNA(Glu) + Diphosphate + AMP (R05578, EC 6.1.1.17). Catalysed by glutamyl-tRNA synthetase: APA22_07620, APA22_19180.
* 5-Aminolevulinate <=> Porphobilinogen. 2 5-Aminolevulinate <=> Porphobilinogen + 2 H2O (R00036, EC 4.2.1.24). Catalysed by porphobilinogen synthase: APA22_19380.
* Porphobilinogen <=> Hydroxymethylbilane. 4 Porphobilinogen + H2O <=> Hydroxymethylbilane + 4 Ammonia (R00084, EC 2.5.1.61). Catalysed by hydroxymethylbilane synthase: APA22_07970.
* Hydroxymethylbilane <=> Uroporphyrinogen III. Hydroxymethylbilane <=> Uroporphyrinogen III + H2O (R03165, EC 4.2.1.75). Catalysed by uroporphyrinogen-III synthase: APA22_07980.
* Uroporphyrinogen III <=> Precorrin 2. 2 S-Adenosyl-L-methionine + Uroporphyrinogen III <=> 2 S-Adenosyl-L-homocysteine + Precorrin 2 (R03194, EC 2.1.1.107). Catalysed by uroporphyrin-III C-methyltransferase / precorrin-2 dehydrogenase / sirohydrochlorin ferrochelatase: APA22_21940.

This pathway is Microbial metabolism in diverse environments - Acetobacter pasteurianus IFO 3283-22.
KEGG pathway apq01120
Class: Pathway map
